Folate biosynthesis in Paracoccus denitrificans
Subsystem of Paracoccus_lumpedNitrification_completeMedia (Riemer1818/cattlelyst_models_2021), a genome-scale metabolic model of Paracoccus denitrificans. It holds 13 reactions and 12 genes.
The model file names no subsystems; reactions are grouped by the subsystem or pathway that their identifiers have in BiGG, VMH, KEGG or MetaCyc, so a group may be only a fragment of its pathway.

reaction | equation | compartment | EC | gene rule | PMID
chorismate:L-glutamine aminotransferase | L-Glutamine + Chorismate ⇌ L-Glutamate + ADC | cytosol_0 | 2.6.1.85 | fig|266.10.peg.4346 or fig|266.10.peg.4346 or fig|266.10.peg.3591 | -
7,8-dihydropteroate:L-glutamate ligase (ADP-forming) | ATP + L-Glutamate + Dihydropteroate → ADP + Phosphate + H+ + Dihydrofolate | cytosol_0 | 6.3.2.12, 6.3.2.17 | fig|266.10.peg.1166 and fig|266.10.peg.1166 | -
Tetrahydrofolate:L-glutamate gamma-ligase (ADP-forming) | ATP + L-Glutamate + Tetrahydrofolate → ADP + Phosphate + H+ + THF-L-glutamate | cytosol_0 | 6.3.2.17 | fig|266.10.peg.1166 and fig|266.10.peg.1166 | -
4-amino-4-deoxychorismate pyruvate-lyase | ADC → Pyruvate + H+ + ABEE | cytosol_0 | 4.1.3.38 | fig|266.10.peg.3590 or fig|266.10.peg.1990 | -
2 amino 4 hydroxy 6 hydroxymethyl 7 8 dihydropteridine diphosphate 4 aminobenzoate 2 amino 4 hydroxydihydropteridine 6 methenyltransferase | ABEE + 2-Amino-4-hydroxy-6-hydroxymethyl-7-8-dihydropteridinediphosphate → PPi + H+ + Dihydropteroate | cytosol_0 | 2.5.1.15 | fig|266.10.peg.1197 or fig|266.10.peg.5002 | -
2 amino 4 hydroxy 6 hydroxymethyl 7 8 dihydropteridine 4 aminobenzoate 2 amino 4 hydroxydihydropteridine 6 methenyltransferase | ABEE + 6-hydroxymethyl dihydropterin ⇌ H2O + Dihydropteroate | cytosol_0 | 2.5.1.15 | fig|266.10.peg.1197 or fig|266.10.peg.5002 | -
GTP 8 9 hydrolase | H2O + GTP → Formamidopyrimidine nucleoside triphosphate | cytosol_0 | 3.5.4.16 | fig|266.10.peg.2242 or fig|266.10.peg.3677 | -
formamidopyrimidine nucleoside triphosphate amidohydrolase | H2O + Formamidopyrimidine nucleoside triphosphate ⇌ Formate + H+ + 2,5-Diaminopyrimidine nucleoside triphosphate | cytosol_0 | 3.5.4.16 | fig|266.10.peg.2242 or fig|266.10.peg.3677 | -
2 5 Diaminopyrimidine nucleoside triphosphate mutase | 2,5-Diaminopyrimidine nucleoside triphosphate ⇌ 2,5-Diamino-6-(5'-triphosphoryl-3',4'-trihydroxy-2'-oxopentyl)- amino-4-oxopyrimidine | cytosol_0 | 3.5.4.16 | fig|266.10.peg.2242 or fig|266.10.peg.3677 | -
2 Amino 4 hydroxy 6 erythro 1 2 3 trihydroxypropyl dihydropteridine triphosphate hydrolase | 2,5-Diamino-6-(5'-triphosphoryl-3',4'-trihydroxy-2'-oxopentyl)- amino-4-oxopyrimidine → H2O + 7,8-Dihydroneopterin 3'-triphosphate | cytosol_0 | 3.5.4.16 | fig|266.10.peg.2242 or fig|266.10.peg.3677 | -
2 Amino 4 hydroxy 6 erythro 1 2 3 trihydroxypropyl dihydropteridine triphosphate phosphohydrolase alkaline optimum | 3 H2O + 7,8-Dihydroneopterin 3'-triphosphate → 3 Phosphate + 3 H+ + Dihydroneopterin | cytosol_0 | 3.1.3.1 | fig|266.10.peg.632 | -
2 amino 4 hydroxy 6 D erythro 1 2 3 trihydroxypropyl 7 8 dihydropteridine glycolaldehyde lyase | Dihydroneopterin ⇌ Glycolaldehyde + 6-hydroxymethyl dihydropterin | cytosol_0 | 4.1.2.25 | fig|266.10.peg.1198 | -
ATP 2 amino 4 hydroxy 6 hydroxymethyl 7 8 dihydropteridine 6 pyrophosphotransferase | ATP + 6-hydroxymethyl dihydropterin ⇌ AMP + H+ + 2-Amino-4-hydroxy-6-hydroxymethyl-7-8-dihydropteridinediphosphate | cytosol_0 | 2.7.6.3 | fig|266.10.peg.1838 | -

Genes: fig|266.10.peg.1197, fig|266.10.peg.5002, fig|266.10.peg.1198, fig|266.10.peg.2242, fig|266.10.peg.3677, fig|266.10.peg.1838, fig|266.10.peg.632, fig|266.10.peg.3590, fig|266.10.peg.1990, fig|266.10.peg.4346, fig|266.10.peg.3591, fig|266.10.peg.1166